Enterobacter-Hormaechei (paromita98/RECONSTRUCTION-OF-GENOME-SCALE-METABOLIC-MODEL): L-valine degradation II
Organism: Enterobacter hormaechei
21 reactions and 5 genes.

- NAD + Ethanol <-> H+ + NADH + Acetaldehyde in the cytosol. Ethanol:NAD+ oxidoreductase (EC 1.1.1.1), encoded by NZ_CP035385_1_2650316_2652928 or NZ_CP035385_1_4024958_4026064. KEGG R00754; MetaNetX MNXR95725.
- NAD + Glycerol <-> H+ + NADH + D-Glyceraldehyde in the cytosol. Glycerol:NAD+ oxidoreductase (EC 1.1.1.1), encoded by NZ_CP035385_1_2650316_2652928 or NZ_CP035385_1_4016296_4017114 or NZ_CP035385_1_4024958_4026064. KEGG R01036; MetaNetX MNXR95709.
- 2-Oxoglutarate + L-Leucine <-> L-Glutamate + 4MOP in the cytosol. L-Leucine:2-oxoglutarate aminotransferase (EC 2.6.1.42), no gene assigned. KEGG R01090; MetaNetX MNXR96229.
- 2-Oxoglutarate + L-Valine <-> L-Glutamate + 3-Methyl-2-oxobutanoate in the cytosol. L-Valine:2-oxoglutarate aminotransferase (EC 2.6.1.42), no gene assigned. KEGG R01214; MetaNetX MNXR96230.
- 2-Oxoglutarate + L-Isoleucine <-> L-Glutamate + 3MOP in the cytosol. L-Isoleucine:2-oxoglutarate aminotransferase (EC 2.6.1.42), no gene assigned. KEGG R02199; MetaNetX MNXR96228.
- H+ + 3MOP -> CO2 + 2-Methylbutanal in the cytosol. (3S)-3-Methyl-2-oxopentanoate carboxy-lyase (EC 4.1.1.72), encoded by NZ_CP035385_1_3354015_3352360. KEGG R03894; MetaNetX MNXR94925.
- NAD + Retinol <-> H+ + NADH + Retinal in the cytosol. Retinol:NAD+ oxidoreductase (EC 1.1.1.1), encoded by NZ_CP035385_1_2650316_2652928 or NZ_CP035385_1_4024958_4026064. KEGG R02124; MetaNetX MNXR103439.
- H+ + NADH + Propanal <-> NAD + Optal in the cytosol. Propane-1,3-diol:NAD+ 1-oxidoreductase (EC 1.1.1.1), encoded by NZ_CP035385_1_2650316_2652928 or NZ_CP035385_1_4024958_4026064 or NZ_CP035385_1_4749093_4750232. KEGG R02377; MetaNetX MNXR95727.
- NAD + 2-phenylethanol <-> H+ + NADH + alpha-Tolualdehyde in the cytosol. Phenylethylalcohol:NAD+ oxidoreductase (EC 1.1.1.1), encoded by NZ_CP035385_1_2650316_2652928 or NZ_CP035385_1_4024958_4026064. KEGG R02611; MetaNetX MNXR95722.
- NAD + Tyrosol <-> H+ + NADH + 4-Hydroxyphenylacetaldehyde in the cytosol. 4-Hydroxyphenylethanol:NAD+ oxidoreductase (EC 1.1.1.1), encoded by NZ_CP035385_1_2650316_2652928 or NZ_CP035385_1_4024958_4026064. KEGG R04304; MetaNetX MNXR108795.
- NAD + 5beta-Cholestane-3alpha,7alpha,26-triol <-> H+ + NADH + 3alpha,7alpha-Dihydroxy-5beta-cholestan-26-al in the cytosol. rxn03282 (EC 1.1.1.1), encoded by NZ_CP035385_1_2650316_2652928 or NZ_CP035385_1_4024958_4026064. KEGG R04805; MetaNetX MNXR109129.
- NAD + 3,4-Dihydroxyphenylethyleneglycol <-> H+ + NADH + 3,4-Dihydroxymandelaldehyde in the cytosol. 3,4-Dihydroxyphenylethyleneglycol:NAD+ oxidoreductase (EC 1.1.1.1), encoded by NZ_CP035385_1_2650316_2652928 or NZ_CP035385_1_4024958_4026064. KEGG R04880; MetaNetX MNXR94833.
- NAD + Isoamyl alcohol <-> H+ + NADH + 3-Methylbutanal in the cytosol. 3-Methylbutanol:NAD(P) oxidoreductase (EC 1.1.1.1), encoded by NZ_CP035385_1_2650316_2652928 or NZ_CP035385_1_4024958_4026064. MetaNetX MNXR95720.
- NAD + 1-Naphthalenemethanol <-> H+ + NADH + 1-Naphthaldehyde in the cytosol. 1-hydroxymethylnaphthalene:NAD+ oxidoreductase (EC 1.1.1.1), encoded by NZ_CP035385_1_2650316_2652928 or NZ_CP035385_1_4024958_4026064. KEGG R06917; MetaNetX MNXR110642.
- NAD + (2-Naphthyl)methanol <-> H+ + NADH + 2-Naphthaldehyde in the cytosol. (2-naphthyl)methanol:NAD+ oxidoreductase (EC 1.1.1.1), encoded by NZ_CP035385_1_2650316_2652928 or NZ_CP035385_1_4024958_4026064. KEGG R06927; MetaNetX MNXR110652.
- H+ + NADH + Chloral hydrate -> H2O + NAD + Trichloroethanol in the cytosol. Trichloroethanol:NAD+ oxidoreductase (EC 1.1.1.1), encoded by NZ_CP035385_1_2650316_2652928 or NZ_CP035385_1_4024958_4026064. KEGG R07105; MetaNetX MNXR110813.
- H+ + NADH + Aldophosphamide <-> NAD + Alcophosphamide in the cytosol. alcophosphamide:NAD+ oxidoreductase (EC 1.1.1.1), encoded by NZ_CP035385_1_2650316_2652928 or NZ_CP035385_1_4024958_4026064. KEGG R08281; MetaNetX MNXR111836.
- NAD + 2-Phenyl-1,3-propanediol monocarbamate <-> H+ + NADH + 3-Carbamoyl-2-phenylpropionaldehyde in the cytosol. 2-phenyl-1,3-propanediol monocarbamate:NAD+ oxidoreductase (EC 1.1.1.1), encoded by NZ_CP035385_1_2650316_2652928 or NZ_CP035385_1_4024958_4026064. KEGG R08306; MetaNetX MNXR111858.
- NAD + 4-Hydroxy-5-phenyltetrahydro-1,3-oxazin-2-one <-> H+ + NADH + 5-Phenyl-1,3-oxazinane-2,4-dione in the cytosol. 4-hydroxy-5-phenyltetrahydro-1,3-oxazin-2-one:NAD+ oxidoreductase (EC 1.1.1.1), encoded by NZ_CP035385_1_2650316_2652928 or NZ_CP035385_1_4024958_4026064. KEGG R08310; MetaNetX MNXR111862.
- NAD + trans-3-Chloro-2-propene-1-ol <-> H+ + NADH + 3-Chloroallyl aldehyde in the cytosol. trans-3-Chloro-2-propene-1-ol:NAD+ oxidoreductase (EC 1.1.1.1), encoded by NZ_CP035385_1_2650316_2652928 or NZ_CP035385_1_4024958_4026064. KEGG R05233; MetaNetX MNXR109409.
- NAD + cis-3-Chloro-2-propene-1-ol <-> H+ + NADH + cis-3-Chloroallyl aldehyde in the cytosol. cis-3-Chloro-2-propene-1-ol:NAD+ oxidoreductase (EC 1.1.1.1), encoded by NZ_CP035385_1_2650316_2652928 or NZ_CP035385_1_4024958_4026064. KEGG R05234; MetaNetX MNXR109410.

Genes: NZ_CP035385_1_2650316_2652928, NZ_CP035385_1_4024958_4026064, NZ_CP035385_1_4016296_4017114, NZ_CP035385_1_4749093_4750232, NZ_CP035385_1_3354015_3352360